Microbial metabolism in diverse environments - Clostridium carboxidivorans (part 1 of 2)
KEGG pathway cck01120
Organism: Clostridium carboxidivorans (Prokaryotes > Bacteria > Clostridia > Clostridium)
Derived from the reference map by orthology, which does not show that the pathway is active here.
Class: Pathway map

Reductive acetyl-CoA pathway (Wood-Ljungdahl pathway) (module M00377, complete in this genome)
1. CO2 <=> CO. CO + H2O + 2 Oxidized ferredoxin <=> CO2 + 2 Reduced ferredoxin + 2 H+ (R07157, EC 1.2.7.4). Catalysed by anaerobic carbon-monoxide dehydrogenase iron sulfur subunit: Ccar_01025, Ccar_07135, Ccar_11675; anaerobic carbon-monoxide dehydrogenase catalytic subunit: Ccar_07140, Ccar_08590, Ccar_18845, Ccar_23090.
2. From the substrate of step 1: CO2 <=> Formate. CO2 + Hydrogen <=> Formate (R12754, EC 1.17.98.5). Catalysed by formate dehydrogenase (hydrogenase) / hydrogen-dependent carbon dioxide reductase: Ccar_01740, Ccar_16080, Ccar_16085; iron hydrogenase HydA2: Ccar_16055.
3. Formate + Tetrahydrofolate <=> 10-Formyltetrahydrofolate. Tetrahydrofolate + Formate + ATP <=> ADP + Orthophosphate + 10-Formyltetrahydrofolate (R00943, EC 6.3.4.3). Catalysed by formate--tetrahydrofolate ligase: Ccar_16340, Ccar_18835.
4. 10-Formyltetrahydrofolate <=> 5,10-Methenyltetrahydrofolate. 5,10-Methenyltetrahydrofolate + H2O <=> 10-Formyltetrahydrofolate + H+ (R01655, EC 3.5.4.9). Catalysed by methylenetetrahydrofolate dehydrogenase (NADP+) / methenyltetrahydrofolate cyclohydrolase: Ccar_18825.
5. 5,10-Methenyltetrahydrofolate <=> 5,10-Methylenetetrahydrofolate. 5,10-Methylenetetrahydrofolate + NADP+ <=> 5,10-Methenyltetrahydrofolate + NADPH (R01220, EC 1.5.1.5). Catalysed by methylenetetrahydrofolate dehydrogenase (NADP+) / methenyltetrahydrofolate cyclohydrolase: Ccar_18825.
6. 5,10-Methylenetetrahydrofolate <=> 5-Methyltetrahydrofolate. 5-Methyltetrahydrofolate + NAD+ <=> 5,10-Methylenetetrahydrofolate + NADH + H+ (R07168, EC 1.5.1.54). Catalysed by methylenetetrahydrofolate reductase (NADH): Ccar_13965, Ccar_18815.
7. CO + 5-Methyltetrahydrofolate <=> Tetrahydrofolate + Acetyl-CoA. 5-Methyltetrahydrofolate + Co(I) corrinoid protein + H+ <=> Methyl-Co(III) corrinoid protein + Tetrahydrofolate (R02289, EC 2.1.1.258). Catalysed by 5-methyltetrahydrofolate corrinoid/iron sulfur protein methyltransferase: Ccar_13140, Ccar_15510, Ccar_18790. Then: Acetyl-CoA + Co(I) corrinoid protein + H+ <=> CO + Methyl-Co(III) corrinoid protein + CoA (R08433, EC 2.3.1.169). Catalysed by acetyl-CoA synthase: Ccar_18785. Alternatively: Tetrahydrofolate + Acetyl-CoA <=> 5-Methyltetrahydrofolate + CoA + CO (R10243, EC 2.1.1.258, 2.3.1.169). Catalysed by acetyl-CoA decarbonylase/synthase, CODH/ACS complex subunit delta: Ccar_18800; acetyl-CoA decarbonylase/synthase, CODH/ACS complex subunit gamma: Ccar_18795; acetyl-CoA synthase: Ccar_18785; 5-methyltetrahydrofolate corrinoid/iron sulfur protein methyltransferase: Ccar_13140, Ccar_15510, Ccar_18790.

Pentose phosphate pathway, non-oxidative phase, fructose-6P => ribose-5P (module M00007, complete in this genome)
1. D-Fructose 6-phosphate + D-Glyceraldehyde 3-phosphate <=> D-Erythrose 4-phosphate + D-Xylulose 5-phosphate (R01067, EC 2.2.1.1). Catalysed by transketolase: Ccar_03060, Ccar_03065, Ccar_19305, Ccar_19310.
2. D-Erythrose 4-phosphate + D-Fructose 6-phosphate <=> Sedoheptulose 7-phosphate + D-Glyceraldehyde 3-phosphate. Sedoheptulose 7-phosphate + D-Glyceraldehyde 3-phosphate <=> D-Erythrose 4-phosphate + D-Fructose 6-phosphate (R08575, EC 2.2.1.2). Catalysed by transaldolase: Ccar_21185.
3. Sedoheptulose 7-phosphate + D-Glyceraldehyde 3-phosphate <=> D-Ribose 5-phosphate + D-Xylulose 5-phosphate (R01641, EC 2.2.1.1). Catalysed by transketolase: Ccar_03060, Ccar_03065, Ccar_19305, Ccar_19310.
4. D-Xylulose 5-phosphate <=> D-Ribulose 5-phosphate. D-Ribulose 5-phosphate <=> D-Xylulose 5-phosphate (R01529, EC 5.1.3.1). Catalysed by ribulose-phosphate 3-epimerase: Ccar_00630.
5. D-Ribulose 5-phosphate <=> D-Ribose 5-phosphate. D-Ribose 5-phosphate <=> D-Ribulose 5-phosphate (R01056, EC 5.3.1.6). Catalysed by ribose 5-phosphate isomerase B: Ccar_21695.

Galacturonate degradation, bacteria, galacturonate => pyruvate + glyceraldehyde-3P (module M00631, complete in this genome)
1. D-Galacturonate <=> D-Tagaturonate (R01983, EC 5.3.1.12). Catalysed by glucuronate isomerase: Ccar_14435.
2. D-Tagaturonate <=> D-Altronate. D-Altronate + NAD+ <=> D-Tagaturonate + NADH + H+ (R02555, EC 1.1.1.58). Catalysed by tagaturonate reductase: Ccar_14410.
3. D-Altronate <=> 2-Dehydro-3-deoxy-D-gluconate. D-Altronate <=> 2-Dehydro-3-deoxy-D-gluconate + H2O (R01540, EC 4.2.1.7). Catalysed by altronate hydrolase: Ccar_14405.
4. 2-Dehydro-3-deoxy-D-gluconate <=> 2-Dehydro-3-deoxy-6-phospho-D-gluconate. ATP + 2-Dehydro-3-deoxy-D-gluconate <=> ADP + 2-Dehydro-3-deoxy-6-phospho-D-gluconate (R01541, EC 2.7.1.45). Catalysed by 2-dehydro-3-deoxygluconokinase: Ccar_12075, Ccar_14395.
5. 2-Dehydro-3-deoxy-6-phospho-D-gluconate <=> Pyruvate + D-Glyceraldehyde 3-phosphate. 2-Dehydro-3-deoxy-6-phospho-D-gluconate <=> D-Glyceraldehyde 3-phosphate + Pyruvate (R05605, EC 4.1.2.14). Catalysed by 2-dehydro-3-deoxyphosphogluconate aldolase / (4S)-4-hydroxy-2-oxoglutarate aldolase: Ccar_12045, Ccar_14400.

Phosphate acetyltransferase-acetate kinase pathway, acetyl-CoA => acetate (module M00579, complete in this genome)
1. Acetyl-CoA <=> Acetyl phosphate. Acetyl-CoA + Orthophosphate <=> CoA + Acetyl phosphate (R00230, EC 2.3.1.8). Catalysed by phosphate acetyltransferase: Ccar_00690; putative phosphotransacetylase: Ccar_06080, Ccar_14710, Ccar_18970.
2. Acetyl phosphate <=> Acetate. ATP + Acetate <=> ADP + Acetyl phosphate (R00315, EC 2.7.2.1). Catalysed by acetate kinase: Ccar_00695.

Reductive pentose phosphate cycle (Calvin cycle) (module M00165, partly present)
1. CO2 + D-Ribulose 1,5-bisphosphate <=> 3-Phospho-D-glycerate. Reaction R00024. No gene is listed for this step.
2. 3-Phospho-D-glycerate <=> 3-Phospho-D-glyceroyl phosphate. ATP + 3-Phospho-D-glycerate <=> ADP + 3-Phospho-D-glyceroyl phosphate (R01512, EC 2.7.2.3). Catalysed by phosphoglycerate kinase: pgk (Ccar_22210).
3. 3-Phospho-D-glyceroyl phosphate <=> D-Glyceraldehyde 3-phosphate. D-Glyceraldehyde 3-phosphate + Orthophosphate + NAD+ <=> 3-Phospho-D-glyceroyl phosphate + NADH + H+ (R01061, EC 1.2.1.12, 1.2.1.59). Catalysed by glyceraldehyde 3-phosphate dehydrogenase (phosphorylating): Ccar_22205; glyceraldehyde-3-phosphate dehydrogenase (NAD(P)+) (phosphorylating): Ccar_02400. Alternatively: D-Glyceraldehyde 3-phosphate + Orthophosphate + NADP+ <=> 3-Phospho-D-glyceroyl phosphate + NADPH + H+ (R01063, EC 1.2.1.59). Catalysed by glyceraldehyde-3-phosphate dehydrogenase (NAD(P)+) (phosphorylating): Ccar_02400.
4. D-Glyceraldehyde 3-phosphate <=> Glycerone phosphate (R01015, EC 5.3.1.1). Catalysed by triosephosphate isomerase (TIM): Ccar_22215.
5. D-Glyceraldehyde 3-phosphate + Glycerone phosphate <=> D-Fructose 1,6-bisphosphate. D-Fructose 1,6-bisphosphate <=> Glycerone phosphate + D-Glyceraldehyde 3-phosphate (R01068, EC 4.1.2.13). Catalysed by fructose-bisphosphate aldolase, class II: Ccar_08305, Ccar_17350, Ccar_21960.
6. D-Fructose 1,6-bisphosphate <=> D-Fructose 6-phosphate. D-Fructose 1,6-bisphosphate + H2O <=> D-Fructose 6-phosphate + Orthophosphate (R00762, EC 3.1.3.11). Catalysed by fructose-1,6-bisphosphatase II: Ccar_07265; fructose-1,6-bisphosphatase III: Ccar_15145.
7. D-Fructose 6-phosphate + D-Glyceraldehyde 3-phosphate <=> D-Erythrose 4-phosphate + D-Xylulose 5-phosphate. Reaction R01067 (Ccar_03060, Ccar_03065, Ccar_19305, Ccar_19310), as in step 1 of module M00007.
8. D-Erythrose 4-phosphate + Glycerone phosphate <=> Sedoheptulose 1,7-bisphosphate. Sedoheptulose 1,7-bisphosphate <=> Glycerone phosphate + D-Erythrose 4-phosphate (R01829, EC 4.1.2.13). Catalysed by fructose-bisphosphate aldolase, class II: Ccar_08305, Ccar_17350, Ccar_21960.
9. From the product of step 7: D-Erythrose 4-phosphate + D-Fructose 6-phosphate <=> Sedoheptulose 7-phosphate + D-Glyceraldehyde 3-phosphate. Reaction R08575 (Ccar_21185), as in step 2 of module M00007.
10. From the product of step 8: Sedoheptulose 1,7-bisphosphate <=> Sedoheptulose 7-phosphate. Reaction R01845. No gene is listed for this step.
11. Sedoheptulose 7-phosphate + D-Glyceraldehyde 3-phosphate <=> D-Ribose 5-phosphate + D-Xylulose 5-phosphate. Reaction R01641 (Ccar_03060, Ccar_03065, Ccar_19305, Ccar_19310), as in step 3 of module M00007.
12. D-Ribose 5-phosphate <=> D-Ribulose 5-phosphate. Reaction R01056 (Ccar_21695), as in step 5 of module M00007.
13. From the product of step 11: D-Xylulose 5-phosphate <=> D-Ribulose 5-phosphate. Reaction R01529 (Ccar_00630), as in step 4 of module M00007.
14. D-Ribulose 5-phosphate <=> D-Ribulose 1,5-bisphosphate. Reaction R01523. No gene is listed for this step.

Pentose phosphate pathway (Pentose phosphate cycle) (module M00004, partly present)
1. beta-D-Glucose 6-phosphate <=> D-Glucono-1,5-lactone 6-phosphate. Reaction R02736 or R10907. No gene is listed for this step.
2. D-Glucono-1,5-lactone 6-phosphate <=> 6-Phospho-D-gluconate. Reaction R02035. No gene is listed for this step.
3. 6-Phospho-D-gluconate <=> D-Ribulose 5-phosphate. Reaction R01528 or R10221. No gene is listed for this step.
4. D-Ribulose 5-phosphate <=> D-Xylulose 5-phosphate. Reaction R01529 (Ccar_00630), as in step 4 of module M00007.
5. From the product of step 3: D-Ribulose 5-phosphate <=> D-Ribose 5-phosphate. Reaction R01056 (Ccar_21695), as in step 5 of module M00007.
6. D-Ribose 5-phosphate + D-Xylulose 5-phosphate <=> Sedoheptulose 7-phosphate + D-Glyceraldehyde 3-phosphate. Reaction R01641 (Ccar_03060, Ccar_03065, Ccar_19305, Ccar_19310), as in step 3 of module M00007.
7. Sedoheptulose 7-phosphate + D-Glyceraldehyde 3-phosphate <=> D-Erythrose 4-phosphate + D-Fructose 6-phosphate. Reaction R08575 (Ccar_21185), as in step 2 of module M00007.
8. D-Erythrose 4-phosphate + D-Xylulose 5-phosphate <=> D-Fructose 6-phosphate + D-Glyceraldehyde 3-phosphate. Reaction R01067 (Ccar_03060, Ccar_03065, Ccar_19305, Ccar_19310), as in step 1 of module M00007.
9. D-Fructose 6-phosphate <=> alpha-D-Glucose 6-phosphate. alpha-D-Glucose 6-phosphate <=> D-Fructose 6-phosphate (R13199, EC 5.3.1.9). Catalysed by glucose-6-phosphate isomerase: Ccar_18495.
10. alpha-D-Glucose 6-phosphate <=> beta-D-Glucose 6-phosphate (R02739, EC 5.3.1.9). Catalysed by glucose-6-phosphate isomerase: Ccar_18495.

Assimilatory sulfate reduction, sulfate => H2S (module M00176, partly present)
1. Sulfate <=> Adenylyl sulfate. ATP + Sulfate <=> Diphosphate + Adenylyl sulfate (R00529, EC 2.7.7.4). Catalysed by bifunctional enzyme CysN/CysC: Ccar_10415; sulfate adenylyltransferase subunit 2: Ccar_10420.
2. Adenylyl sulfate <=> 3'-Phosphoadenylyl sulfate. ATP + Adenylyl sulfate <=> ADP + 3'-Phosphoadenylyl sulfate (R00509, EC 2.7.1.25). Catalysed by adenylylsulfate kinase: Ccar_10455; bifunctional enzyme CysN/CysC: Ccar_10415.
3. 3'-Phosphoadenylyl sulfate <=> Sulfite. Reaction R02021. No gene is listed for this step.
4. Sulfite <=> Hydrogen sulfide. Hydrogen sulfide + 3 NADP+ + 3 H2O <=> Sulfite + 3 NADPH + 3 H+ (R00858, EC 1.8.1.2). Catalysed by anaerobic sulfite reductase subunit C: Ccar_01070; anaerobic sulfite reductase subunit A: Ccar_01060; anaerobic sulfite reductase subunit B: Ccar_01065. Alternatively: Hydrogen sulfide + 6 Oxidized ferredoxin + 3 H2O <=> Sulfite + 6 Reduced ferredoxin + 6 H+ (R00859, EC 1.8.7.1). Catalysed by sulfite reductase (ferredoxin): Ccar_10460.

Further reactions
  Acetyl-CoA <=> Malonyl-CoA. ATP + Acetyl-CoA + HCO3- <=> ADP + Orthophosphate + Malonyl-CoA (R00742, EC 6.4.1.2). Catalysed by acetyl-CoA carboxylase, biotin carboxylase subunit: Ccar_20420; acetyl-CoA carboxylase carboxyl transferase subunit alpha: Ccar_20410; acetyl-CoA carboxylase carboxyl transferase subunit beta: Ccar_20415; acetyl-CoA carboxylase biotin carboxyl carrier protein: Ccar_20430.
  Succinate <=> Fumarate. Quinone + Succinate <=> Hydroquinone + Fumarate (R02164, EC 1.3.5.1). Catalysed by succinate dehydrogenase flavoprotein subunit: Ccar_05915.
  Fumarate <=> (S)-Malate. (S)-Malate <=> Fumarate + H2O (R01082, EC 4.2.1.2). Catalysed by fumarate hydratase subunit alpha: Ccar_19610; fumarate hydratase subunit beta: Ccar_19605.
  4-Hydroxybutyryl-CoA <=> Crotonoyl-CoA. 4-Hydroxybutyryl-CoA <=> Crotonoyl-CoA + H2O (R10782, EC 4.2.1.120). Catalysed by 4-hydroxybutyryl-CoA dehydratase / vinylacetyl-CoA-Delta-isomerase: Ccar_01580.
  Acetoacetyl-CoA <=> Acetyl-CoA. 2 Acetyl-CoA <=> CoA + Acetoacetyl-CoA (R00238, EC 2.3.1.9). Catalysed by acetyl-CoA C-acetyltransferase: Ccar_01410, Ccar_04220, Ccar_22790.
  2-Hydroxymuconate <=> gamma-Oxalocrotonate (R03966, EC 5.3.2.6). Catalysed by 4-oxalocrotonate tautomerase: Ccar_14010.
  Acetaldehyde <=> Acetyl-CoA. Acetaldehyde + CoA + NAD+ <=> Acetyl-CoA + NADH + H+ (R00228, EC 1.2.1.10). Catalysed by acetaldehyde dehydrogenase (acetylating): Ccar_18975; acetaldehyde dehydrogenase / alcohol dehydrogenase: Ccar_07995, Ccar_08000.
  2-Hydroxy-5-methyl-cis,cis-muconate <=> 2-Oxo-5-methyl-cis-muconate (R05389, EC 5.3.2.6). Catalysed by 4-oxalocrotonate tautomerase: Ccar_14010.
  Acetyl-CoA <=> Pyruvate. 2 Reduced ferredoxin + Acetyl-CoA + CO2 + 2 H+ <=> 2 Oxidized ferredoxin + Pyruvate + CoA (R01196, EC 1.2.7.1, 1.2.7.11). Catalysed by pyruvate ferredoxin oxidoreductase alpha subunit: Ccar_01945; pyruvate ferredoxin oxidoreductase beta subunit: Ccar_01950; pyruvate ferredoxin oxidoreductase delta subunit: Ccar_01940; pyruvate ferredoxin oxidoreductase gamma subunit: Ccar_01935; 2-oxoglutarate/2-oxoacid ferredoxin oxidoreductase subunit alpha: Ccar_07580, Ccar_10895, Ccar_15615, Ccar_19505; 2-oxoglutarate/2-oxoacid ferredoxin oxidoreductase subunit beta: Ccar_07575, Ccar_10890, Ccar_15610, Ccar_19500; pyruvate-ferredoxin/flavodoxin oxidoreductase: Ccar_01615, Ccar_07525.
  Acetyl-CoA <=> Pyruvate. Pyruvate + CoA + Oxidized flavodoxin <=> Acetyl-CoA + CO2 + Reduced flavodoxin (R10866, EC 1.2.8.1). Catalysed by pyruvate-ferredoxin/flavodoxin oxidoreductase: Ccar_01615, Ccar_07525.
  Pyruvate <=> Phosphoenolpyruvate. ATP + Pyruvate + Orthophosphate <=> AMP + Phosphoenolpyruvate + Diphosphate (R00206, EC 2.7.9.1). Catalysed by pyruvate, orthophosphate dikinase: Ccar_04415, Ccar_23685.
  Pyruvate <=> Oxaloacetate. ATP + Pyruvate + HCO3- <=> ADP + Orthophosphate + Oxaloacetate (R00344, EC 6.4.1.1). Catalysed by pyruvate carboxylase: Ccar_18725.
  Succinyl-CoA <=> 2-Oxoglutarate. 2 Reduced ferredoxin + Succinyl-CoA + CO2 + 2 H+ <=> 2 Oxidized ferredoxin + 2-Oxoglutarate + CoA (R01197, EC 1.2.7.11, 1.2.7.3). Catalysed by 2-oxoglutarate/2-oxoacid ferredoxin oxidoreductase subunit alpha: Ccar_07580, Ccar_10895, Ccar_15615, Ccar_19505; 2-oxoglutarate/2-oxoacid ferredoxin oxidoreductase subunit beta: Ccar_07575, Ccar_10890, Ccar_15610, Ccar_19500; 2-oxoglutarate ferredoxin oxidoreductase subunit delta: Ccar_07585, Ccar_15620, Ccar_19510; 2-oxoglutarate ferredoxin oxidoreductase subunit gamma: Ccar_07570, Ccar_15605, Ccar_19495.
  Isocitrate <=> cis-Aconitate. Isocitrate <=> cis-Aconitate + H2O (R01900, EC 4.2.1.3). Catalysed by aconitate hydratase: Ccar_16925, Ccar_16945.
  cis-Aconitate <=> Citrate. Citrate <=> cis-Aconitate + H2O (R01325, EC 4.2.1.3). Catalysed by aconitate hydratase: Ccar_16925, Ccar_16945.
  (R)-3-Hydroxybutanoyl-CoA <=> Crotonoyl-CoA. (R)-3-Hydroxybutanoyl-CoA <=> Crotonoyl-CoA + H2O (R03027, EC 4.2.1.55). Catalysed by 3-hydroxybutyryl-CoA dehydratase: Ccar_01415.
  Oxaloacetate + Acetyl-CoA <=> Citrate. Citrate + CoA <=> Acetyl-CoA + H2O + Oxaloacetate (R00351, EC 2.3.3.3). Catalysed by citrate (Re)-synthase: Ccar_22935.
  2-Oxoglutarate <=> L-Glutamate. L-Glutamate + NADP+ + H2O <=> 2-Oxoglutarate + Ammonia + NADPH + H+ (R00248, EC 1.4.1.13, 1.4.1.4). Catalysed by glutamate dehydrogenase (NADP+): Ccar_07505; glutamate synthase (NADPH) large chain: Ccar_17195; glutamate synthase (NADPH) small chain: Ccar_00005, Ccar_04525, Ccar_15675, Ccar_18640.
  L-Glutamate <=> L-threo-3-Methylaspartate. L-threo-3-Methylaspartate <=> L-Glutamate (R00262, EC 5.4.99.1). Catalysed by methylaspartate mutase sigma subunit: Ccar_17565, Ccar_19630; methylaspartate mutase epsilon subunit: Ccar_17560, Ccar_19620.
  L-threo-3-Methylaspartate <=> Mesaconate. L-threo-3-Methylaspartate <=> Mesaconate + Ammonia (R03696, EC 4.3.1.2). Catalysed by methylaspartate ammonia-lyase: Ccar_17555, Ccar_19615.
  L-Lysine <=> D-Lysine (R00460, EC 5.1.1.10). Catalysed by amino-acid racemase: Ccar_08485.
  Glycine <=> L-Serine. 5,10-Methylenetetrahydrofolate + Glycine + H2O <=> Tetrahydrofolate + L-Serine (R00945, EC 2.1.2.1). Catalysed by glycine hydroxymethyltransferase: Ccar_00185.
  Hydroxypyruvate <=> D-Glycerate. D-Glycerate + NAD+ <=> Hydroxypyruvate + NADH + H+ (R01388, EC 1.1.1.29). Catalysed by glycerate dehydrogenase: Ccar_04790.
  D-Glycerate <=> 2-Phospho-D-glycerate. D-Glycerate + ATP <=> 2-Phospho-D-glycerate + ADP (R08572, EC 2.7.1.165). Catalysed by glycerate 2-kinase: Ccar_04805.
  2-Phospho-D-glycerate <=> Phosphoenolpyruvate. 2-Phospho-D-glycerate <=> Phosphoenolpyruvate + H2O (R00658, EC 4.2.1.11). Catalysed by enolase 1/2/3: eno (Ccar_22225).
  4-Methylbenzyl alcohol <=> p-Tolualdehyde. 4-Methylbenzyl alcohol + NAD+ <=> p-Tolualdehyde + NADH + H+ (R05282, EC 1.1.1.90). Catalysed by aryl-alcohol dehydrogenase: Ccar_24000.
  2-Methylbenzyl alcohol <=> 2-Methylbenzaldehyde. 2-Methylbenzyl alcohol + NAD+ <=> 2-Methylbenzaldehyde + NADH + H+ (R05348, EC 1.1.1.90). Catalysed by aryl-alcohol dehydrogenase: Ccar_24000.
  3-Methylbenzyl alcohol <=> 3-Methylbenzaldehyde. 3-Methylbenzyl alcohol + NAD+ <=> 3-Methylbenzaldehyde + NADH + H+ (R05347, EC 1.1.1.90). Catalysed by aryl-alcohol dehydrogenase: Ccar_24000.
  (3S)-3-Hydroxyadipyl-CoA <=> 3-Oxoadipyl-CoA. (3S)-3-Hydroxyadipyl-CoA + NAD+ <=> 3-Oxoadipyl-CoA + NADH + H+ (R06941, EC 1.1.1.157). Catalysed by 3-hydroxybutyryl-CoA dehydrogenase: Ccar_01405, Ccar_22785.
  CO2 <=> Formylmethanofuran. Formylmethanofuran + 2 Oxidized ferredoxin + H2O <=> Methanofuran + 2 Reduced ferredoxin + CO2 + 2 H+ (R03015, EC 1.2.7.12). Catalysed by formylmethanofuran dehydrogenase subunit E: Ccar_23460.
  Acetyl-CoA <=> 5-Methyl-5,6,7,8-tetrahydromethanopterin. Acetyl-CoA + 5,6,7,8-Tetrahydromethanopterin <=> CoA + 5-Methyl-5,6,7,8-tetrahydromethanopterin + CO (R09096). Catalysed by acetyl-CoA decarbonylase/synthase, CODH/ACS complex subunit delta: Ccar_18800; acetyl-CoA decarbonylase/synthase, CODH/ACS complex subunit gamma: Ccar_18795.
  (2R)-O-Phospho-3-sulfolactate <=> (2R)-3-Sulfolactate. (2R)-O-Phospho-3-sulfolactate + H2O <=> (2R)-3-Sulfolactate + Orthophosphate (R05789, EC 3.1.3.71). Catalysed by 2-phosphosulfolactate phosphatase: Ccar_20255.
  D-Glyceraldehyde <=> D-Glycerate. D-Glyceraldehyde + H2O + Oxidized ferredoxin <=> D-Glycerate + H+ + Reduced ferredoxin (R08571, EC 1.2.7.5). Catalysed by aldehyde:ferredoxin oxidoreductase: Ccar_12725.
  L-Aspartate <=> 4-Phospho-L-aspartate. ATP + L-Aspartate <=> ADP + 4-Phospho-L-aspartate (R00480, EC 2.7.2.4). Catalysed by aspartate kinase: Ccar_00940, Ccar_06255, Ccar_08280.
  4-Phospho-L-aspartate <=> L-Aspartate 4-semialdehyde. L-Aspartate 4-semialdehyde + Orthophosphate + NADP+ <=> 4-Phospho-L-aspartate + NADPH + H+ (R02291, EC 1.2.1.11). Catalysed by aspartate-semialdehyde dehydrogenase: Ccar_06260, Ccar_17520.
  Ascorbate <=> L-Ascorbate 6-phosphate. Protein N(pi)-phospho-L-histidine + Ascorbate <=> Protein histidine + L-Ascorbate 6-phosphate (R07671, EC 2.7.1.194). Catalysed by ascorbate PTS system EIIB component: Ccar_06575; ascorbate PTS system EIIC component: Ccar_06580.
  L-Ribulose 5-phosphate <=> D-Xylulose 5-phosphate (R05850, EC 5.1.3.4). Catalysed by L-ribulose-5-phosphate 4-epimerase: araD (Ccar_08365), araD (Ccar_23300).
  Dimethylamine <=> 2-(Methylthio)ethanesulfonate. Dimethylamine + Coenzyme M <=> 2-(Methylthio)ethanesulfonate + Methylamine (R09999, EC 2.1.1.247, 2.1.1.249). Catalysed by dimethylamine corrinoid protein: Ccar_07180, Ccar_24745.
  D-Fructose 6-phosphate <=> D-Fructose 1,6-bisphosphate. ATP + D-Fructose 6-phosphate <=> ADP + D-Fructose 1,6-bisphosphate (R00756, EC 2.7.1.11). Catalysed by 6-phosphofructokinase 1: Ccar_19205.
  Oxaloacetate <=> Phosphoenolpyruvate. ATP + Oxaloacetate <=> ADP + Phosphoenolpyruvate + CO2 (R00341, EC 4.1.1.49). Catalysed by phosphoenolpyruvate carboxykinase (ATP): Ccar_22835.
  Adenylyl sulfate <=> Sulfite. AMP + Sulfite + FAD <=> Adenylyl sulfate + FADH2 (R08553, EC 1.8.99.2). Catalysed by adenylylsulfate reductase, subunit A: Ccar_10435; adenylylsulfate reductase, subunit B: Ccar_10430.
  Benzyl alcohol <=> Benzaldehyde. Benzyl alcohol + NAD+ <=> Benzaldehyde + NADH + H+ (R01763, EC 1.1.1.90). Catalysed by aryl-alcohol dehydrogenase: Ccar_24000.
  CO <=> Acetyl-CoA. Acetyl-CoA + Tetrahydrosarcinapterin <=> CoA + 5-Methyl-H4SPT + CO (R10219). Catalysed by acetyl-CoA decarbonylase/synthase, CODH/ACS complex subunit delta: Ccar_18800; acetyl-CoA decarbonylase/synthase, CODH/ACS complex subunit gamma: Ccar_18795.
  Acetylene <=> Ethylene. Acetylene + Reduced ferredoxin + 2 H+ + ATP + H2O <=> Ethylene + Oxidized ferredoxin + ADP + Orthophosphate (R05496, EC 1.18.6.1). Catalysed by nitrogenase iron protein NifH: Ccar_09595, Ccar_09630.
